Selenocompound metabolism in Bibersteinia trehalosi USDA-ARS-USMARC-192
Subsystem of Path2Models BMID000000142246, a genome-scale metabolic model of Bibersteinia trehalosi USDA-ARS-USMARC-192. It holds 7 reactions and 8 genes.
The model assigns no subsystems; reactions are grouped by the KEGG pathway of their KEGG reaction, so a group may be only a fragment of its pathway. Arrows are two-way because the pipeline did not curate directions.

reaction | equation | compartment | EC | gene rule | PMID
Hydrogen selenide:NADP+ oxidoreductase | 2 H(+) + 3 H2O + 3 NADP(+) + hydrogen selenide ⇌ 5 H(+) + selenous acid + 3 NADPH | intracellular | 1.8.1.2, 1.8.1.9 | WQG_6750 | -
ATP:selenide, water phosphotransferase | H2O + ATP + hydrogen selenide ⇌ H(+) + selenophosphate + AMP + phosphate | intracellular | 2.7.9.3 | WQG_13630 | -
selenophosphate:L-seryl-tRNASec selenium transferase | H(+) + phosphate + L-selenocysteinyl-tRNA(Sec) ⇌ selenophosphate + L-seryl-tRNA(Sec) | intracellular | 2.9.1.1 | WQG_21640 | -
Selenomethionine:tRNAMet ligase (AMP-forming) | diphosphate(3-) + AMP + Sem-tRNA(Met) ⇌ L-selenomethionine + ATP + tRNA(Met) | intracellular | 6.1.1.10 | WQG_5390 | -
5-methyltetrahydropteroyltri-L-glutamate:L-selenohomocysteine Se-methyltransferase | 5 H(+) + L-selenomethionine + tetrahydropteroyltri-L-glutamate(4-) ⇌ 5 H(+) + selenohomocysteine + 5-methyltetrahydropteroyltri-L-glutamate(4-) | intracellular | 2.1.1.13, 2.1.1.14 | WQG_11630 or WQG_16390 or WQG_5620 | -
Selenocystathionine L-homocysteine-lyase (deaminating) | 2 H(+) + NH4(+) + pyruvate + selenohomocysteine ⇌ 2 H(+) + L-selenocystathionine + H2O | intracellular | 4.4.1.8 | WQG_13860 | -
methaneselenol:NADP+ oxidoreductase | 2 H2O + 2 NADP(+) + methylselenol ⇌ 2 H(+) + Methylselenic acid + 2 NADPH | intracellular | 1.8.1.9 | WQG_6750 | -